One subsystem of 2378.0 (lanl/friendlyNets), a genome-scale metabolic model of Sporomusa ovata: 3 reactions and 3 genes.
The model file names no subsystems; reactions are grouped by the subsystem or pathway that their identifiers have in BiGG, VMH, KEGG or MetaCyc, so a group may be only a fragment of its pathway.

1. adenosine 3',5'-bisphosphate,sulfite:oxidized-thioredoxin oxidoreductase (3'-phosphoadenosine-5'-phosphosulfate -forming), EC 1.8.4.8
   3-phosphoadenylylsulfate + trdrd → Adenosine 3-5-bisphosphate + H+ + Sulfite + trdox  (cytosol)
   Genes: WP_021169860.1 or WP_021167398.1 or WP_021167298.1

2. hydrogen-sulfide:flavocytochrome c oxidoreductase, EC 1.8.2.3
   2 Cytochrome c3+ + H2S → H+ + S + 2 Cytochrome c2+  (cytosol)

3. rxn40040_c0
   5 H2O + 8 Cytochrome c3+ + H2S2O3 → 2 Sulfate + 11 H+ + 8 Cytochrome c2+  (cytosol)

Genes: WP_021169860.1, WP_021167398.1, WP_021167298.1

Subsystem: Sulfur metabolism